# Sulfur metabolism - Pseudomonas putida NBRC 14164
KEGG pathway ppun00920
Organism: Pseudomonas putida NBRC 14164 (Prokaryotes > Bacteria > other Gammaproteobacteria > Pseudomonas)
Projected from a reference pathway through KEGG orthologs, so not all of it need apply to this organism.
Class: Metabolism > Energy metabolism

Sulfur is an essential element for life and the metabolism of organic sulfur compounds plays an important role in the global sulfur cycle. Sulfur occurs in various oxidation states ranging from +6 in sulfate to -2 in sulfide (H2S). Sulfate reduction can occur in both an energy consuming assimilatory pathway and an energy producing dissimilatory pathway. The assimilatory pathway, which is found in a wide range of organisms, produces reduced sulfur compounds for the biosynthesis of S-containing amino acids and does not lead to direct excretion of sulfide. In the dissimilatory pathway, which is restricted to obligatory anaerobic bacterial and archaeal lineages, sulfate (or sulfur) is the terminal electron acceptor of the respiratory chain producing large quantities of inorganic sulfide. Both pathways start from the activation of sulfate by reaction with ATP to form adenylyl sulfate (APS). In the assimilatory pathway APS is converted to 3'-phosphoadenylyl sulfate (PAPS) and then reduced to sulfite, and sulfite is further reduced to sulfide by the assimilatory sulfite reductase. In the dissimilatory pathway APS is directly reduced to sulfite, and sulfite is further reduced to sulfide by the dissimilatory sulfite reductase. The capacity for oxidation of sulfur is quite widespread among bacteria and archaea, comprising phototrophs and chemolithoautotrophs. The SOX (sulfur-oxidation) system is a well-known sulfur oxidation pathway and is found in both photosynthetic and non-photosynthetic sulfur-oxidizing bacteria. Green sulfur bacteria and purple sulfur bacteria carry out anoxygenic photosynthesis with reduced sulfur compounds such as sulfide and elemental sulfur, as well as thiosulfate (in some species with the SOX system), as the electron donor for photoautotrophic growth. In some chemolithoautotrophic sulfur oxidizers (such as Thiobacillus denitrificans), it has been suggested that dissimilatory sulfur reduction enzymes operate in the reverse direction, forming a sulfur oxidation pathway from sulfite to APS and then to sulfate.

Assimilatory sulfate reduction, sulfate => H2S (module M00176, complete in this genome):
Step 1: Sulfate <=> Adenylyl sulfate. ATP + Sulfate <=> Diphosphate + Adenylyl sulfate (R00529, EC 2.7.7.4). Catalysed by bifunctional enzyme CysN/CysC: cysNC (PP4_08160); sulfate adenylyltransferase subunit 2: cysD (PP4_08150).
Step 2: Adenylyl sulfate => 3'-Phosphoadenylyl sulfate. ATP + Adenylyl sulfate <=> ADP + 3'-Phosphoadenylyl sulfate (R00509, EC 2.7.1.25). Catalysed by bifunctional enzyme CysN/CysC: cysNC.
Step 3: 3'-Phosphoadenylyl sulfate => Sulfite. Thioredoxin + 3'-Phosphoadenylyl sulfate <=> Thioredoxin disulfide + Sulfite + Adenosine 3',5'-bisphosphate (R02021, EC 1.8.4.8). Catalysed by phosphoadenosine phosphosulfate reductase: cysH (PP4_34910).
Step 4: Sulfite <=> Hydrogen sulfide. Hydrogen sulfide + 3 NADP+ + 3 H2O <=> Sulfite + 3 NADPH + 3 H+ (R00858, EC 1.8.1.2). Catalysed by sulfite reductase (NADPH) flavoprotein alpha-component: PP4_40670, PP4_44140; sulfite reductase (NADPH) hemoprotein beta-component: cysI (PP4_34430).

Cysteine biosynthesis, serine => cysteine (module M00021, complete in this genome):
Step 1: L-Serine => O-Acetyl-L-serine. L-Serine + Acetyl-CoA <=> O-Acetyl-L-serine + CoA (R00586, EC 2.3.1.30). Catalysed by serine O-acetyltransferase: PP4_02470, PP4_10530, PP4_25080, cysE (PP4_44350).
Step 2: O-Acetyl-L-serine + Hydrogen sulfide => L-Cysteine. O-Acetyl-L-serine + Hydrogen sulfide <=> L-Cysteine + Acetate (R00897, EC 2.5.1.47). Catalysed by cysteine synthase: cysK (PP4_12340).

Dimethylsulfoniopropionate (DMSP) degradation, demethylation pathway, DMSP => methanethiol (module M00990, partly present):
Step 1: S,S-Dimethyl-beta-propiothetin => 3-(Methylthio)propanoate. Reaction R10333. No gene is listed for this step.
Step 2: 3-(Methylthio)propanoate => 3-(Methylthio)propanoyl-CoA. ATP + 3-(Methylthio)propanoate + CoA <=> AMP + Diphosphate + 3-(Methylthio)propanoyl-CoA (R10820, EC 6.2.1.44). Catalysed by 3-(methylthio)propionyl---CoA ligase: PP4_22790.
Step 3: 3-(Methylthio)propanoyl-CoA => 3-(Methylthio)acryloyl-CoA. 3-(Methylthio)propanoyl-CoA + Acceptor <=> 3-(Methylthio)acryloyl-CoA + Reduced acceptor (R11130, EC 1.3.99.41). Catalysed by 3-(methylsulfanyl)propanoyl-CoA dehydrogenase: PP4_03990, acdA (PP4_04010), acdA (PP4_22780), PP4_35720.
Step 4: 3-(Methylthio)acryloyl-CoA => Methanethiol + Acetaldehyde. Reaction R10936. No gene is listed for this step.

Further reactions:
Thiosulfate => Tetrathionate. 2 Thiosulfate + 2 Ferricytochrome c <=> Tetrathionate + 2 Ferrocytochrome c (R00029, EC 1.8.2.2). Catalysed by thiosulfate dehydrogenase: PP4_18600.
Thiosulfate => Sulfate. Thiosulfate + 5 H2O + 8 Ferricytochrome c <=> 2 Sulfate + 8 Ferrocytochrome c + 10 H+ (R10151). Catalysed by sulfur-oxidizing protein SoxY: PP4_31610.
3'-Phosphoadenylyl sulfate => Adenylyl sulfate. 3'-Phosphoadenylyl sulfate + H2O <=> Adenylyl sulfate + Orthophosphate (R00508, EC 3.1.3.7). Catalysed by 3'(2'), 5'-bisphosphate nucleotidase: cysQ (PP4_02820).
O-Succinyl-L-homoserine + Hydrogen sulfide => Succinate + L-Homocysteine. O-Succinyl-L-homoserine + Hydrogen sulfide <=> L-Homocysteine + Succinate (R01288, EC 2.5.1.-). Catalysed by O-succinylhomoserine sulfhydrylase: metZ (PP4_38330).
Hydrogen sulfide => Polysulfide. n Hydrogen sulfide + n Quinone <=> Polysulfide + n Hydroquinone (R10152, EC 1.8.5.4). Catalysed by sulfide:quinone oxidoreductase: PP4_00450.
Thiosulfate => Sulfite. Thiosulfate + Cyanide ion <=> Sulfite + Thiocyanate (R01931, EC 2.8.1.1). Catalysed by thiosulfate/3-mercaptopyruvate sulfurtransferase: rhdA (PP4_49740), PP4_51820; thiosulfate sulfurtransferase: glpE (PP4_04310).
L-Homoserine => O-Succinyl-L-homoserine. Succinyl-CoA + L-Homoserine <=> CoA + O-Succinyl-L-homoserine (R01777, EC 2.3.1.46). Catalysed by homoserine O-acetyltransferase/O-succinyltransferase: metX (PP4_51620).
Taurine => Sulfite. Taurine + 2-Oxoglutarate + Oxygen <=> Sulfite + Aminoacetaldehyde + Succinate + CO2 (R05320, EC 1.14.11.17). Catalysed by taurine dioxygenase: tauD (PP4_02490).
Alkanesulfonate => Sulfite. Alkanesulfonate + Reduced FMN + Oxygen <=> Aldehyde + FMN + Sulfite + H2O (R07210, EC 1.14.14.5). Catalysed by FMN reductase: ssuE (PP4_02550), PP4_20580; alkanesulfonate monooxygenase: ssuD (PP4_02570), PP4_28120, PP4_33170, PP4_33210, PP4_33260, PP4_33320.
Dimethyl sulfone => Methanesulfonic acid. Dimethyl sulfone + 2 Reduced FMN + 2 Oxygen <=> Methanesulfonic acid + Formaldehyde + 2 FMN + 2 H2O (R10203, EC 1.14.14.35). Catalysed by dimethylsulfone monooxygenase: PP4_36350.
Methanesulfonic acid => Sulfite. Methanesulfonic acid + Reduced FMN + Oxygen <=> FMN + Sulfite + H2O + Formaldehyde (R10206, EC 1.14.14.34, 1.14.14.5). Catalysed by FMN reductase: ssuE, PP4_20580; alkanesulfonate monooxygenase: ssuD, PP4_28120, PP4_33170, PP4_33210, PP4_33260, PP4_33320.

Other genes on the map:
sbp (PP4_14620): sulfate ABC transporter substrate-binding protein [K02048]
cysP (PP4_52430): sulfate ABC transporter substrate-binding protein CysP [K23163]
cysT (PP4_52420): sulfate ABC transporter permease protein CysT [K02046]
cysW (PP4_52410): sulfate ABC transporter permease protein CysW [K02047]
cysA (PP4_52400): sulfate ABC transporter ATP-binding protein [K02045; EC 7.3.2.3]
tauA (PP4_02520): taurine ABC transporter substrate-binding protein [K15551]
tauC (PP4_02500): taurine ABC transporter permease protein [K15552]
tauB (PP4_02510): taurine ABC transporter ATP-binding protein [K10831; EC 7.6.2.7]
PP4_01670: putative ABC transporter substrate-binding protein [K15553]
PP4_02190: putative ABC transporter substrate-binding protein [K15553]
atsR (PP4_02260): sulfate ester ABC transporter substrate-binding protein [K15553]
ssuA (PP4_02560): aliphatic sulfonate ABC transporter substrate-binding protein [K15553]
PP4_23090: putative ABC transporter substrate-binding protein [K15553]
ssuA (PP4_27970): aliphatic sulfonate ABC transporter substrate-binding protein [K15553]
PP4_28330: putative ABC transporter substrate-binding protein [K15553]
PP4_33150: putative ABC transporter substrate-binding protein [K15553]
PP4_34520: putative ABC transporter substrate-binding protein [K15553]
PP4_34530: putative ABC transporter substrate-binding protein [K15553]
PP4_01690: putative ABC transporter permease protein [K15554]
PP4_02200: putative ABC transporter permease protein [K15554]
atsB (PP4_02250): sulfate ester ABC transporter permease protein [K15554]
ssuC (PP4_02580): aliphatic sulfonate ABC transporter permease protein [K15554]
PP4_33370: putative ABC transporter permease protein [K15554]
PP4_33380: putative ABC transporter permease protein [K15554]
PP4_01680: putative ABC transporter ATP-binding protein [K15555; EC 7.6.2.14]
PP4_02210: putative ABC transporter ATP-binding protein [K15555; EC 7.6.2.14]
atsC (PP4_02240): sulfate ester ABC transporter ATP-binding protein [K15555; EC 7.6.2.14]
ssuB (PP4_02590): aliphatic sulfonate ABC transporter ATP-binding protein [K15555; EC 7.6.2.14]
PP4_33390: putative ABC transporter ATP-binding protein [K15555; EC 7.6.2.14]

Modules complete in this genome:
Cysteine biosynthesis, serine => cysteine (M00021)
Assimilatory sulfate reduction, sulfate => H2S (M00176)
